Fatty acid biosynthesis in Magnetospirillum gryphiswaldense MSR-1 v2
Subsystem of KBase model GCF_000513295.1, a genome-scale metabolic model of Magnetospirillum gryphiswaldense MSR-1 v2. It holds 30 reactions and 25 genes.
The model file names no subsystems; reactions are grouped by the subsystem or pathway that their identifiers have in BiGG, VMH, KEGG or MetaCyc, so a group may be only a fragment of its pathway.

1. biotin-carboxyl-carrier-protein:carbon-dioxide ligase (ADP-forming), EC 6.3.4.14
   ATP + H2CO3 + Holo-[carboxylase] <=> ADP + Phosphate + H+ + Carboxybiotin-carboxyl-carrier protein  (cytosol)
   Genes: MGMSR_RS02650 and MGMSR_RS00595 and MGMSR_RS02655

2. Dodecanoyl-[acyl-carrier protein]:malonyl-CoA C-acyltransferase(decarboxylating, oxoacyl- and enoyl-reducing), EC 1.3.1.9, 2.3.1.86
   NADH + 2 H+ + (2E)-Dodecenoyl-[acp] => NAD + Dodecanoyl-ACP  (cytosol)
   Genes: MGMSR_RS20585 and MGMSR_RS17230

3. dodecanoyl-[acyl-carrier-protein]:malonyl-[acyl-carrier-protein] C-acyltransferase (decarboxylating), EC 2.3.1.179, 2.3.1.180, 2.3.1.41
   Dodecanoyl-ACP + Malonyl-acyl-carrierprotein- => CO2 + 3-oxotetradecanoyl-acp + ACP  (cytosol)
   Genes: MGMSR_RS07220 and MGMSR_RS07945 and MGMSR_RS08000 and MGMSR_RS05620

4. (3R)-3-Hydroxytetradecanoyl-[acyl-carrier-protein]:NADP+ oxidoreductase, EC 1.1.1.100, 2.3.1.85, 2.3.1.86
   NADP + HMA <=> NADPH + 3-oxotetradecanoyl-acp  (cytosol)
   Genes: MGMSR_RS01910 and MGMSR_RS16540 and MGMSR_RS07320 and MGMSR_RS20425 and MGMSR_RS12020 and MGMSR_RS20420 and MGMSR_RS07230

5. [Acyl-carrier-protein] acetyltransferase
   CoA + H+ + hexadecanoyl-acp <=> Palmitoyl-CoA + ACP  (cytosol)
   Genes: MGMSR_RS07930 and MGMSR_RS07970 and MGMSR_RS07235

6. Malonyl-CoA:[acyl-carrier-protein] S-malonyltransferase, EC 2.3.1.39, 2.3.1.85, 2.3.1.86
   H+ + Malonyl-CoA + ACP <=> CoA + Malonyl-acyl-carrierprotein-  (cytosol)
   Genes: MGMSR_RS07930 and MGMSR_RS07970 and MGMSR_RS07235

7. butyryl-[acyl-carrier protein]:malonyl-[acyl-carrier-protein] C-acyltransferase (decarboxylating), EC 2.3.1.179, 2.3.1.180, 2.3.1.41
   Butyryl-ACP + Malonyl-acyl-carrierprotein- => CO2 + 3-Oxohexanoyl-[acp] + ACP  (cytosol)
   Genes: MGMSR_RS07220 and MGMSR_RS07945 and MGMSR_RS08000 and MGMSR_RS05620

8. (3R)-3-Hydroxyhexanoyl-[acyl-carrier-protein]:NADP+ oxidoreductase, EC 1.1.1.100, 2.3.1.85, 2.3.1.86
   NADP + D-3-Hydroxyhexanoyl-[acp] <=> NADPH + 3-Oxohexanoyl-[acp]  (cytosol)
   Genes: MGMSR_RS01910 and MGMSR_RS16540 and MGMSR_RS07320 and MGMSR_RS20425 and MGMSR_RS12020 and MGMSR_RS20420 and MGMSR_RS07230

9. acetyl-CoA:[acyl-carrier-protein] S-acetyltransferase, EC 2.3.1.179, 2.3.1.180, 2.3.1.38
   Acetyl-CoA + ACP <=> CoA + Acetyl-ACP  (cytosol)
   Genes: MGMSR_RS08000 and MGMSR_RS07945 and MGMSR_RS05620 and MGMSR_RS07220

10. Acyl-[acyl-carrier-protein]:malonyl-[acyl-carrier-protein] C-acyltransferase (decarboxylating), EC 2.3.1.179, 2.3.1.180, 2.3.1.41
   Malonyl-acyl-carrierprotein- + Acetyl-ACP => CO2 + Acetoacetyl-ACP + ACP  (cytosol)
   Genes: MGMSR_RS08000 and MGMSR_RS07945 and MGMSR_RS05620 and MGMSR_RS07220

11. (3R)-3-Hydroxybutanoyl-[acyl-carrier protein]:NADP+ oxidoreductase, EC 1.1.1.100, 2.3.1.85, 2.3.1.86
   NADP + (R)-3-Hydroxybutanoyl-[acyl-carrier protein] <=> NADPH + Acetoacetyl-ACP  (cytosol)
   Genes: MGMSR_RS01910 and MGMSR_RS16540 and MGMSR_RS07320 and MGMSR_RS20425 and MGMSR_RS12020 and MGMSR_RS20420 and MGMSR_RS07230

12. fatty-acyl-ACP synthase (n-C14:0ACP), mitochondrial
   H2O + 2 NADP + CO2 + Myristoyl-ACP + ACP => 2 NADPH + 2 H+ + Dodecanoyl-ACP + Malonyl-acyl-carrierprotein-  (cytosol)

13. hexanoyl-[acyl-carrier protein]:malonyl-[acyl-carrier-protein] C-acyltransferase (decarboxylating), EC 2.3.1.179, 2.3.1.180, 2.3.1.41
   H+ + Hexanoyl-ACP + Malonyl-acyl-carrierprotein- => CO2 + 3-oxooctanoyl-acp + ACP  (cytosol)
   Genes: MGMSR_RS07220 and MGMSR_RS07945 and MGMSR_RS05620 and MGMSR_RS08000

14. (3R)-3-Hydroxyoctanoyl-[acyl-carrier-protein]:NADP+ oxidoreductase, EC 1.1.1.100, 2.3.1.85, 2.3.1.86
   NADP + (R)-3-Hydroxyoctanoyl-[acyl-carrier protein] <=> NADPH + H+ + 3-oxooctanoyl-acp  (cytosol)
   Genes: MGMSR_RS01910 and MGMSR_RS16540 and MGMSR_RS07320 and MGMSR_RS20425 and MGMSR_RS12020 and MGMSR_RS20420 and MGMSR_RS07230

15. Decanoyl-[acyl-carrier protein]:malonyl-[acyl-carrier-protein] C-acyltransferase (decarboxylating), EC 2.3.1.179, 2.3.1.180, 2.3.1.41
   Decanoyl-ACP + Malonyl-acyl-carrierprotein- => CO2 + 3-oxododecanoyl-acp + ACP  (cytosol)
   Genes: MGMSR_RS07220 and MGMSR_RS07945 and MGMSR_RS08000 and MGMSR_RS05620

16. (3R)-3-Hydroxydodecanoyl-[acyl-carrier-protein]:NADP+ oxidoreductase, EC 1.1.1.100, 2.3.1.85, 2.3.1.86
   NADP + D-3-Hydroxydodecanoyl-[acp] <=> NADPH + 3-oxododecanoyl-acp  (cytosol)
   Genes: MGMSR_RS01910 and MGMSR_RS16540 and MGMSR_RS07320 and MGMSR_RS20425 and MGMSR_RS12020 and MGMSR_RS20420 and MGMSR_RS07230

17. Tetradecanoyl-[acyl-carrier protein]:malonyl-[acyl-carrier-protein] C-acyltransferase (decarboxylating), EC 2.3.1.179, 2.3.1.180, 2.3.1.41
   Myristoyl-ACP + Malonyl-acyl-carrierprotein- => CO2 + 3-oxohexadecanoyl-acp + ACP  (cytosol)
   Genes: MGMSR_RS08000 and MGMSR_RS07945 and MGMSR_RS05620 and MGMSR_RS07220

18. (3R)-3-Hydroxypalmitoyl-[acyl-carrier-protein]:NADP+ oxidoreductase, EC 1.1.1.100, 2.3.1.85, 2.3.1.86
   NADP + R-3-hydroxypalmitoyl-acyl-carrierprotein- <=> NADPH + 3-oxohexadecanoyl-acp  (cytosol)
   Genes: MGMSR_RS01910 and MGMSR_RS16540 and MGMSR_RS07320 and MGMSR_RS20425 and MGMSR_RS12020 and MGMSR_RS20420 and MGMSR_RS07230

19. Octanoyl-[acyl-carrier protein]:malonyl-[acyl-carrier-protein] C-acyltransferase (decarboxylating), EC 2.3.1.179, 2.3.1.180, 2.3.1.41
   Octanoyl-ACP + Malonyl-acyl-carrierprotein- => CO2 + 3-oxodecanoyl-acp + ACP  (cytosol)
   Genes: MGMSR_RS08000 and MGMSR_RS07945 and MGMSR_RS05620 and MGMSR_RS07220

20. (3R)-3-Hydroxydecanoyl-[acyl-carrier-protein]:NADP+ oxidoreductase, EC 1.1.1.100, 2.3.1.85, 2.3.1.86
   NADP + (R)-3-Hydroxydecanoyl-[acyl-carrier protein] <=> NADPH + H+ + 3-oxodecanoyl-acp  (cytosol)
   Genes: MGMSR_RS01910 and MGMSR_RS16540 and MGMSR_RS07320 and MGMSR_RS20425 and MGMSR_RS12020 and MGMSR_RS20420 and MGMSR_RS07230

21. Decanoyl-[acyl-carrier protein]:malonyl-CoA C-acyltransferase(decarboxylating, oxoacyl- and enoyl-reducing), EC 1.3.1.9, 2.3.1.86
   NADH + 2 H+ + (2E)-Decenoyl-[acp] => NAD + Decanoyl-ACP  (cytosol)
   Genes: MGMSR_RS20585 and MGMSR_RS17230

22. Butyryl-[acyl-carrier protein]:malonyl-CoA C-acyltransferase(decarboxylating, oxoacyl- and enoyl-reducing), EC 1.3.1.9, 2.3.1.86
   NADH + 2 H+ + But-2-enoyl-[acyl-carrier protein] => NAD + Butyryl-ACP  (cytosol)
   Genes: MGMSR_RS20585 and MGMSR_RS17230

23. rxn07579, EC 1.3.1.-, 1.3.1.9
   NADH + H+ + (2E)-Octadecenoyl-[acp] <=> NAD + Stearoyl-[acyl-carrier protein]  (cytosol)
   Genes: MGMSR_RS20585 and MGMSR_RS17230

24. fatty-acid--CoA ligase (hexadecenoate), peroxisomal
   ATP + CoA + hexadecenoate => PPi + AMP + Hexadecenoyl-CoA  (cytosol)
   Genes: MGMSR_RS01010 and MGMSR_RS20485 and MGMSR_RS20440 and MGMSR_RS07530 and MGMSR_RS01035 and MGMSR_RS07710

25. Octanoyl-[acyl-carrier protein]:malonyl-CoA C-acyltransferase(decarboxylating, oxoacyl- and enoyl-reducing), EC 1.3.1.9, 2.3.1.86
   NADH + H+ + (2E)-Octenoyl-[acp] => NAD + Octanoyl-ACP  (cytosol)
   Genes: MGMSR_RS20585 and MGMSR_RS17230

26. Palmitate:CoA ligase (AMP-forming), EC 6.2.1.3
   ATP + CoA + Palmitate => PPi + AMP + H+ + Palmitoyl-CoA  (cytosol)
   Genes: MGMSR_RS01010 and MGMSR_RS20485 and MGMSR_RS20440 and MGMSR_RS07530 and MGMSR_RS01035 and MGMSR_RS07710

27. Acetyl-CoA:carbon-dioxide ligase (ADP-forming), EC 6.4.1.2
   ATP + Acetyl-CoA + H2CO3 <=> ADP + Phosphate + H+ + Malonyl-CoA  (cytosol)
   Genes: MGMSR_RS00595

28. Hexadecanoyl-[acyl-carrier protein]:malonyl-CoA C-acyltransferase(decarboxylating, oxoacyl- and enoyl-reducing), EC 1.3.1.9, 2.3.1.86
   NADH + H+ + (2E)-Hexadecenoyl-[acp] => NAD + hexadecanoyl-acp  (cytosol)
   Genes: MGMSR_RS20585 and MGMSR_RS17230

29. Tetradecanoyl-[acyl-carrier protein]:malonyl-CoA C-acyltransferase(decarboxylating, oxoacyl- and enoyl-reducing), EC 1.3.1.9, 2.3.1.86
   NADH + 2 H+ + (2E)-Tetradecenoyl-[acp] => NAD + Myristoyl-ACP  (cytosol)
   Genes: MGMSR_RS20585 and MGMSR_RS17230

30. Hexanoyl-[acyl-carrier protein]:malonyl-CoA C-acyltransferase(decarboxylating, oxoacyl- and enoyl-reducing), EC 1.3.1.9, 2.3.1.86
   NADH + H+ + (2E)-Hexenoyl-[acp] => NAD + Hexanoyl-ACP  (cytosol)
   Genes: MGMSR_RS20585 and MGMSR_RS17230

Genes: MGMSR_RS07220, MGMSR_RS07945, MGMSR_RS08000, MGMSR_RS05620, MGMSR_RS02650, MGMSR_RS00595, MGMSR_RS02655, MGMSR_RS20585, MGMSR_RS17230, MGMSR_RS07930, MGMSR_RS07970, MGMSR_RS07235, MGMSR_RS01910, MGMSR_RS16540, MGMSR_RS07320, MGMSR_RS20425, MGMSR_RS12020, MGMSR_RS20420, MGMSR_RS07230, MGMSR_RS01010, MGMSR_RS20485, MGMSR_RS20440, MGMSR_RS07530, MGMSR_RS01035, MGMSR_RS07710